Path2Models BMID000000142607: Methane metabolism
Organism: Bifidobacterium breve (strain NCIMB 8807 / UCC2003)
11 reactions and 17 genes.
The model assigns no subsystems; reactions are grouped by the KEGG pathway of their KEGG reaction, so a group may be only a fragment of its pathway. Arrows are two-way because the pipeline did not curate directions.

1. D-fructose-1,6-bisphosphate D-glyceraldehyde-3-phosphate-lyase (glycerone-phosphate-forming), EC 4.1.2.13
   D-fructofuranose 1,6-bisphosphate(4-) ⇌ D-glyceraldehyde 3-phosphate + glycerone phosphate  (intracellular)
   Genes: Bbr_0094

2. 3-Phosphoserine:2-oxoglutarate aminotransferase, EC 2.6.1.52
   2-oxoglutarate + O-phospho-L-serine ⇌ 3-phospho-hydroxypyruvate + L-glutamate  (intracellular)
   Genes: Bbr_1570

3. 3-Phospho-D-glycerate:NAD+ 2-oxidoreductase, EC 1.1.1.95
   H(+) + NADH(2-) + 3-phospho-hydroxypyruvate ⇌ 3-phospho-D-glycerate + NAD(+)  (intracellular)
   Genes: Bbr_1268

4. 2-Phospho-D-glycerate 2,3-phosphomutase, EC 5.4.2.1, 5.4.2.4
   3-phospho-D-glycerate ⇌ 2-phospho-D-glycerate  (intracellular)
   Genes: Bbr_0779 or Bbr_0895 or Bbr_1133 or Bbr_1574 or Bbr_1848

5. 2-phospho-D-glycerate hydro-lyase (phosphoenolpyruvate-forming), EC 4.2.1.11
   H2O + phosphoenolpyruvate ⇌ 2-phospho-D-glycerate  (intracellular)
   Genes: Bbr_0725

6. O-phospho-L-serine phosphohydrolase, EC 3.1.3.2, 3.1.3.26, 3.1.3.3, 3.1.3.8
   H2O + O-phospho-L-serine ⇌ L-serine + phosphate  (intracellular)
   Genes: Bbr_1393 or Bbr_1517

7. acetyl-CoA:phosphate acetyltransferase, EC 2.3.1.8
   CoA + acetyl phosphate(2-) ⇌ acetyl-CoA(4-) + phosphate  (intracellular)
   Genes: Bbr_0772

8. pyruvate:ferredoxin 2-oxidoreductase (CoA-acetylating), EC 1.2.7.-, 1.2.7.1
   H(+) + CO(2) + reduced ferredoxin + acetyl-CoA(4-) ⇌ CoA + oxidized ferredoxin + pyruvate  (intracellular)
   Genes: Bbr_0672 or Bbr_0787

9. ATP:pyruvate,water phosphotransferase, EC 2.7.9.2
   H2O + pyruvate + ATP ⇌ 2 H(+) + AMP + phosphoenolpyruvate + phosphate  (intracellular)
   Genes: Bbr_0757

10. phosphate:oxaloacetate carboxy-lyase (adding phosphate;phosphoenolpyruvate-forming), EC 4.1.1.31
   H(+) + oxaloacetate + phosphate ⇌ CO(2) + H2O + phosphoenolpyruvate  (intracellular)
   Genes: Bbr_0052

11. ATP:acetate phosphotransferase, EC 2.7.2.1, 2.7.2.15
   acetyl phosphate(2-) + ADP ⇌ acetate + ATP  (intracellular)
   Genes: Bbr_0771